Metabolic pathways - Taylorella equigenitalis MCE9 (part 1 of 5)
KEGG pathway teq01100
Organism: Taylorella equigenitalis MCE9 (Prokaryotes > Bacteria > Betaproteobacteria > Taylorella)
Genes are placed on KEGG's reference pathway by orthology. The organism may not use every step.
Only part of this genome's gene assignments is listed here.
Class: Pathway map

Fatty acid biosynthesis, elongation (module M00083, complete in this genome)
(1) Acetyl-[acyl-carrier protein] + Malonyl-[acyl-carrier protein] <=> Acetoacetyl-[acp]. Acetyl-[acyl-carrier protein] + Malonyl-[acyl-carrier protein] <=> Acetoacetyl-[acp] + CO2 + Acyl-carrier protein (R04355, EC 2.3.1.179). Catalysed by 3-oxoacyl-[acyl-carrier-protein] synthase II: TEQUI_1101.
(2) Acetoacetyl-[acp] <=> (3R)-3-Hydroxybutanoyl-[acyl-carrier protein]. (3R)-3-Hydroxybutanoyl-[acyl-carrier protein] + NADP+ <=> Acetoacetyl-[acp] + NADPH + H+ (R04533, EC 1.1.1.100). Catalysed by 3-oxoacyl-[acyl-carrier protein] reductase: TEQUI_1099.
(3) (3R)-3-Hydroxybutanoyl-[acyl-carrier protein] <=> But-2-enoyl-[acyl-carrier protein]. (3R)-3-Hydroxybutanoyl-[acyl-carrier protein] <=> But-2-enoyl-[acyl-carrier protein] + H2O (R04428, EC 4.2.1.59). Catalysed by 3-hydroxyacyl-[acyl-carrier-protein] dehydratase: TEQUI_1411.
(4) But-2-enoyl-[acyl-carrier protein] <=> Butyryl-[acp]. Butyryl-[acp] + NAD+ <=> But-2-enoyl-[acyl-carrier protein] + NADH + H+ (R04429, EC 1.3.1.9). Catalysed by enoyl-[acyl-carrier protein] reductase I: TEQUI_0916. Alternatively: Butyryl-[acp] + NADP+ <=> But-2-enoyl-[acyl-carrier protein] + NADPH + H+ (R04430, EC 1.3.1.10). Catalysed by enoyl-[acyl-carrier protein] reductase I: TEQUI_0916.
(5) Butyryl-[acp] + Malonyl-[acyl-carrier protein] <=> 3-Oxohexanoyl-[acp]. Butyryl-[acp] + Malonyl-[acyl-carrier protein] <=> 3-Oxohexanoyl-[acp] + CO2 + Acyl-carrier protein (R04952, EC 2.3.1.179). Catalysed by 3-oxoacyl-[acyl-carrier-protein] synthase II: TEQUI_1101.
(6) 3-Oxohexanoyl-[acp] <=> (3R)-3-Hydroxyhexanoyl-[acyl-carrier protein]. (3R)-3-Hydroxyhexanoyl-[acyl-carrier protein] + NADP+ <=> 3-Oxohexanoyl-[acp] + NADPH + H+ (R04953, EC 1.1.1.100). Catalysed by 3-oxoacyl-[acyl-carrier protein] reductase: TEQUI_1099.
(7) (3R)-3-Hydroxyhexanoyl-[acyl-carrier protein] <=> trans-Hex-2-enoyl-[acp]. (3R)-3-Hydroxyhexanoyl-[acyl-carrier protein] <=> trans-Hex-2-enoyl-[acp] + H2O (R04954, EC 4.2.1.59). Catalysed by 3-hydroxyacyl-[acyl-carrier-protein] dehydratase: TEQUI_1411.
(8) trans-Hex-2-enoyl-[acp] <=> Hexanoyl-[acp]. Hexanoyl-[acp] + NAD+ <=> trans-Hex-2-enoyl-[acp] + NADH + H+ (R04955, EC 1.3.1.9). Catalysed by enoyl-[acyl-carrier protein] reductase I: TEQUI_0916. Alternatively: Hexanoyl-[acp] + NADP+ <=> trans-Hex-2-enoyl-[acp] + NADPH + H+ (R04956, EC 1.3.1.10). Catalysed by enoyl-[acyl-carrier protein] reductase I: TEQUI_0916.
(9) Hexanoyl-[acp] + Malonyl-[acyl-carrier protein] <=> 3-Oxooctanoyl-[acp]. Hexanoyl-[acp] + Malonyl-[acyl-carrier protein] <=> 3-Oxooctanoyl-[acp] + CO2 + Acyl-carrier protein (R04957, EC 2.3.1.179). Catalysed by 3-oxoacyl-[acyl-carrier-protein] synthase II: TEQUI_1101.
(10) 3-Oxooctanoyl-[acp] <=> (3R)-3-Hydroxyoctanoyl-[acyl-carrier protein]. (3R)-3-Hydroxyoctanoyl-[acyl-carrier protein] + NADP+ <=> 3-Oxooctanoyl-[acp] + NADPH + H+ (R04536, EC 1.1.1.100). Catalysed by 3-oxoacyl-[acyl-carrier protein] reductase: TEQUI_1099.
(11) (3R)-3-Hydroxyoctanoyl-[acyl-carrier protein] <=> trans-Oct-2-enoyl-[acp]. (3R)-3-Hydroxyoctanoyl-[acyl-carrier protein] <=> trans-Oct-2-enoyl-[acp] + H2O (R04537, EC 4.2.1.59). Catalysed by 3-hydroxyacyl-[acyl-carrier-protein] dehydratase: TEQUI_1411.
(12) trans-Oct-2-enoyl-[acp] <=> Octanoyl-[acp]. Octanoyl-[acp] + NAD+ <=> trans-Oct-2-enoyl-[acp] + NADH + H+ (R04958, EC 1.3.1.9). Catalysed by enoyl-[acyl-carrier protein] reductase I: TEQUI_0916. Alternatively: Octanoyl-[acp] + NADP+ <=> trans-Oct-2-enoyl-[acp] + NADPH + H+ (R04959, EC 1.3.1.10). Catalysed by enoyl-[acyl-carrier protein] reductase I: TEQUI_0916.
(13) Octanoyl-[acp] + Malonyl-[acyl-carrier protein] <=> 3-Oxodecanoyl-[acp]. Octanoyl-[acp] + Malonyl-[acyl-carrier protein] <=> 3-Oxodecanoyl-[acp] + CO2 + Acyl-carrier protein (R04960, EC 2.3.1.179). Catalysed by 3-oxoacyl-[acyl-carrier-protein] synthase II: TEQUI_1101.
(14) 3-Oxodecanoyl-[acp] <=> (3R)-3-Hydroxydecanoyl-[acyl-carrier protein]. (3R)-3-Hydroxydecanoyl-[acyl-carrier protein] + NADP+ <=> 3-Oxodecanoyl-[acp] + NADPH (R04534, EC 1.1.1.100). Catalysed by 3-oxoacyl-[acyl-carrier protein] reductase: TEQUI_1099.
(15) (3R)-3-Hydroxydecanoyl-[acyl-carrier protein] <=> trans-Dec-2-enoyl-[acp]. (3R)-3-Hydroxydecanoyl-[acyl-carrier protein] <=> trans-Dec-2-enoyl-[acp] + H2O (R04535, EC 4.2.1.59). Catalysed by 3-hydroxyacyl-[acyl-carrier-protein] dehydratase: TEQUI_1411.
(16) trans-Dec-2-enoyl-[acp] <=> Decanoyl-[acp]. Decanoyl-[acp] + NAD+ <=> trans-Dec-2-enoyl-[acp] + NADH + H+ (R04961, EC 1.3.1.9). Catalysed by enoyl-[acyl-carrier protein] reductase I: TEQUI_0916. Alternatively: Decanoyl-[acp] + NADP+ <=> trans-Dec-2-enoyl-[acp] + NADPH + H+ (R04962, EC 1.3.1.10). Catalysed by enoyl-[acyl-carrier protein] reductase I: TEQUI_0916.
(17) Decanoyl-[acp] + Malonyl-[acyl-carrier protein] <=> 3-Oxododecanoyl-[acp]. Decanoyl-[acp] + Malonyl-[acyl-carrier protein] <=> 3-Oxododecanoyl-[acp] + CO2 + Acyl-carrier protein (R04963, EC 2.3.1.179). Catalysed by 3-oxoacyl-[acyl-carrier-protein] synthase II: TEQUI_1101.
(18) 3-Oxododecanoyl-[acp] <=> (3R)-3-Hydroxydodecanoyl-[acyl-carrier protein]. (3R)-3-Hydroxydodecanoyl-[acyl-carrier protein] + NADP+ <=> 3-Oxododecanoyl-[acp] + NADPH + H+ (R04964, EC 1.1.1.100). Catalysed by 3-oxoacyl-[acyl-carrier protein] reductase: TEQUI_1099.
(19) (3R)-3-Hydroxydodecanoyl-[acyl-carrier protein] <=> trans-Dodec-2-enoyl-[acp]. (3R)-3-Hydroxydodecanoyl-[acyl-carrier protein] <=> trans-Dodec-2-enoyl-[acp] + H2O (R04965, EC 4.2.1.59). Catalysed by 3-hydroxyacyl-[acyl-carrier-protein] dehydratase: TEQUI_1411.
(20) trans-Dodec-2-enoyl-[acp] <=> Dodecanoyl-[acyl-carrier protein]. Dodecanoyl-[acyl-carrier protein] + NAD+ <=> trans-Dodec-2-enoyl-[acp] + NADH + H+ (R04724, EC 1.3.1.9). Catalysed by enoyl-[acyl-carrier protein] reductase I: TEQUI_0916. Alternatively: Dodecanoyl-[acyl-carrier protein] + NADP+ <=> trans-Dodec-2-enoyl-[acp] + NADPH + H+ (R04725, EC 1.3.1.10). Catalysed by enoyl-[acyl-carrier protein] reductase I: TEQUI_0916.
(21) Dodecanoyl-[acyl-carrier protein] + Malonyl-[acyl-carrier protein] <=> 3-Oxotetradecanoyl-[acp]. Dodecanoyl-[acyl-carrier protein] + Malonyl-[acyl-carrier protein] <=> 3-Oxotetradecanoyl-[acp] + CO2 + Acyl-carrier protein (R04726, EC 2.3.1.179). Catalysed by 3-oxoacyl-[acyl-carrier-protein] synthase II: TEQUI_1101.
(22) 3-Oxotetradecanoyl-[acp] <=> (3R)-3-Hydroxytetradecanoyl-[acyl-carrier protein]. (3R)-3-Hydroxytetradecanoyl-[acyl-carrier protein] + NADP+ <=> 3-Oxotetradecanoyl-[acp] + NADPH + H+ (R04566, EC 1.1.1.100). Catalysed by 3-oxoacyl-[acyl-carrier protein] reductase: TEQUI_1099.
(23) (3R)-3-Hydroxytetradecanoyl-[acyl-carrier protein] <=> trans-Tetradec-2-enoyl-[acp]. (3R)-3-Hydroxytetradecanoyl-[acyl-carrier protein] <=> trans-Tetradec-2-enoyl-[acp] + H2O (R04568, EC 4.2.1.59). Catalysed by 3-hydroxyacyl-[acyl-carrier-protein] dehydratase: TEQUI_1411.
(24) trans-Tetradec-2-enoyl-[acp] <=> Tetradecanoyl-[acp]. Tetradecanoyl-[acp] + NAD+ <=> trans-Tetradec-2-enoyl-[acp] + NADH + H+ (R04966, EC 1.3.1.9). Catalysed by enoyl-[acyl-carrier protein] reductase I: TEQUI_0916. Alternatively: Tetradecanoyl-[acp] + NADP+ <=> trans-Tetradec-2-enoyl-[acp] + NADPH + H+ (R04967, EC 1.3.1.10). Catalysed by enoyl-[acyl-carrier protein] reductase I: TEQUI_0916.
(25) Tetradecanoyl-[acp] + Malonyl-[acyl-carrier protein] <=> 3-Oxohexadecanoyl-[acp]. Tetradecanoyl-[acp] + Malonyl-[acyl-carrier protein] <=> 3-Oxohexadecanoyl-[acp] + CO2 + Acyl-carrier protein (R04968, EC 2.3.1.179). Catalysed by 3-oxoacyl-[acyl-carrier-protein] synthase II: TEQUI_1101.
(26) 3-Oxohexadecanoyl-[acp] <=> (3R)-3-Hydroxypalmitoyl-[acyl-carrier protein]. (3R)-3-Hydroxypalmitoyl-[acyl-carrier protein] + NADP+ <=> 3-Oxohexadecanoyl-[acp] + NADPH + H+ (R04543, EC 1.1.1.100). Catalysed by 3-oxoacyl-[acyl-carrier protein] reductase: TEQUI_1099.
(27) (3R)-3-Hydroxypalmitoyl-[acyl-carrier protein] <=> trans-Hexadec-2-enoyl-[acp]. (3R)-3-Hydroxypalmitoyl-[acyl-carrier protein] <=> trans-Hexadec-2-enoyl-[acp] + H2O (R04544, EC 4.2.1.59). Catalysed by 3-hydroxyacyl-[acyl-carrier-protein] dehydratase: TEQUI_1411.
(28) trans-Hexadec-2-enoyl-[acp] <=> Hexadecanoyl-[acp]. Hexadecanoyl-[acp] + NAD+ <=> trans-Hexadec-2-enoyl-[acp] + NADH + H+ (R04969, EC 1.3.1.9). Catalysed by enoyl-[acyl-carrier protein] reductase I: TEQUI_0916. Alternatively: Hexadecanoyl-[acp] + NADP+ <=> trans-Hexadec-2-enoyl-[acp] + NADPH + H+ (R04970, EC 1.3.1.10). Catalysed by enoyl-[acyl-carrier protein] reductase I: TEQUI_0916.

Citrate cycle (TCA cycle, Krebs cycle) (module M00009, complete in this genome)
(1) Acetyl-CoA + Oxaloacetate <=> Citrate. Citrate + CoA <=> Acetyl-CoA + H2O + Oxaloacetate (R00351, EC 2.3.3.1). Catalysed by citrate synthase: TEQUI_1584.
(2) Citrate <=> Isocitrate. Citrate <=> cis-Aconitate + H2O (R01325, EC 4.2.1.3). Catalysed by aconitate hydratase 2 / 2-methylisocitrate dehydratase: TEQUI_1215. Then: Isocitrate <=> cis-Aconitate + H2O (R01900, EC 4.2.1.3). Catalysed by aconitate hydratase 2 / 2-methylisocitrate dehydratase: TEQUI_1215. Alternatively: Citrate <=> Isocitrate (R01324, EC 4.2.1.3). Catalysed by aconitate hydratase 2 / 2-methylisocitrate dehydratase: TEQUI_1215.
(3) Isocitrate <=> 2-Oxoglutarate. Isocitrate + NADP+ <=> Oxalosuccinate + NADPH + H+ (R01899, EC 1.1.1.42). Catalysed by isocitrate dehydrogenase: TEQUI_1024. Then: Oxalosuccinate <=> 2-Oxoglutarate + CO2 (R00268, EC 1.1.1.42). Catalysed by isocitrate dehydrogenase: TEQUI_1024. Alternatively: Isocitrate + NADP+ <=> 2-Oxoglutarate + CO2 + NADPH + H+ (R00267, EC 1.1.1.42). Catalysed by isocitrate dehydrogenase: TEQUI_1024.
(4) 2-Oxoglutarate + Enzyme N6-(lipoyl)lysine => [Dihydrolipoyllysine-residue succinyltransferase] S-succinyldihydrolipoyllysine. 2-Oxoglutarate + Thiamin diphosphate <=> 3-Carboxy-1-hydroxypropyl-ThPP + CO2 (R00621, EC 1.2.4.2). Catalysed by 2-oxoglutarate dehydrogenase E1 component: TEQUI_1309. Then: 3-Carboxy-1-hydroxypropyl-ThPP + Enzyme N6-(lipoyl)lysine <=> [Dihydrolipoyllysine-residue succinyltransferase] S-succinyldihydrolipoyllysine + Thiamin diphosphate (R03316, EC 1.2.4.2). Catalysed by 2-oxoglutarate dehydrogenase E1 component: TEQUI_1309. Alternatively: 2-Oxoglutarate + Enzyme N6-(lipoyl)lysine <=> [Dihydrolipoyllysine-residue succinyltransferase] S-succinyldihydrolipoyllysine + CO2 (R01700, EC 1.2.4.2). Catalysed by 2-oxoglutarate dehydrogenase E1 component: TEQUI_1309.
(5) [Dihydrolipoyllysine-residue succinyltransferase] S-succinyldihydrolipoyllysine => Succinyl-CoA + Enzyme N6-(dihydrolipoyl)lysine. Succinyl-CoA + Enzyme N6-(dihydrolipoyl)lysine <=> CoA + [Dihydrolipoyllysine-residue succinyltransferase] S-succinyldihydrolipoyllysine (R02570, EC 2.3.1.61). Catalysed by 2-oxoglutarate dehydrogenase E2 component (dihydrolipoamide succinyltransferase): TEQUI_1310.
(6) Enzyme N6-(dihydrolipoyl)lysine <=> Enzyme N6-(lipoyl)lysine. Enzyme N6-(dihydrolipoyl)lysine + NAD+ <=> Enzyme N6-(lipoyl)lysine + NADH + H+ (R07618, EC 1.8.1.4). Catalysed by dihydrolipoyl dehydrogenase: TEQUI_1311, TEQUI_1389.
(7) Succinyl-CoA <=> Succinate. ATP + Succinate + CoA <=> ADP + Orthophosphate + Succinyl-CoA (R00405, EC 6.2.1.5). Catalysed by succinyl-CoA synthetase alpha subunit: TEQUI_1545; succinyl-CoA synthetase beta subunit: TEQUI_1546. Alternatively: Succinyl-CoA + Acetate <=> Acetyl-CoA + Succinate (R10343, EC 2.8.3.18). Catalysed by succinyl-CoA:acetate CoA-transferase: TEQUI_0450.
(8) Succinate <=> Fumarate. Quinone + Succinate <=> Hydroquinone + Fumarate (R02164, EC 1.3.5.1). Catalysed by succinate dehydrogenase flavoprotein subunit: TEQUI_1587; succinate dehydrogenase iron-sulfur subunit: TEQUI_1586; succinate dehydrogenase cytochrome b subunit: TEQUI_1589; succinate dehydrogenase membrane anchor subunit: TEQUI_1588.
(9) Fumarate <=> (S)-Malate. (S)-Malate <=> Fumarate + H2O (R01082, EC 4.2.1.2). Catalysed by fumarate hydratase, class I: TEQUI_1028.
(10) (S)-Malate <=> Oxaloacetate. (S)-Malate + NAD+ <=> Oxaloacetate + NADH + H+ (R00342, EC 1.1.1.37). Catalysed by malate dehydrogenase: TEQUI_1590.

Tetrahydrofolate biosynthesis, GTP => THF (module M00126, complete in this genome)
(1) GTP <=> Formamidopyrimidine nucleoside triphosphate. GTP + H2O <=> Formamidopyrimidine nucleoside triphosphate (R00428, EC 3.5.4.16). Catalysed by GTP cyclohydrolase IA: TEQUI_1339; GTP cyclohydrolase IB: TEQUI_0083.
(2) Formamidopyrimidine nucleoside triphosphate <=> 2,5-Diaminopyrimidine nucleoside triphosphate. Formamidopyrimidine nucleoside triphosphate + H2O <=> 2,5-Diaminopyrimidine nucleoside triphosphate + Formate (R05046, EC 3.5.4.16). Catalysed by GTP cyclohydrolase IA: TEQUI_1339; GTP cyclohydrolase IB: TEQUI_0083.
(3) 2,5-Diaminopyrimidine nucleoside triphosphate <=> 2,5-Diamino-6-(5'-triphosphoryl-3',4'-trihydroxy-2'-oxopentyl)-amino-4-oxopyrimidine (R05048, EC 3.5.4.16). Catalysed by GTP cyclohydrolase IA: TEQUI_1339; GTP cyclohydrolase IB: TEQUI_0083.
(4) 2,5-Diamino-6-(5'-triphosphoryl-3',4'-trihydroxy-2'-oxopentyl)-amino-4-oxopyrimidine <=> 7,8-Dihydroneopterin 3'-triphosphate. 7,8-Dihydroneopterin 3'-triphosphate + H2O <=> 2,5-Diamino-6-(5'-triphosphoryl-3',4'-trihydroxy-2'-oxopentyl)-amino-4-oxopyrimidine (R04639, EC 3.5.4.16). Catalysed by GTP cyclohydrolase IA: TEQUI_1339; GTP cyclohydrolase IB: TEQUI_0083.
(5) 7,8-Dihydroneopterin 3'-triphosphate <=> Dihydroneopterin phosphate. Reaction R04638.
(6) Dihydroneopterin phosphate <=> 7,8-Dihydroneopterin. Reaction R04621.
  Alternative to steps 5-6: 7,8-Dihydroneopterin 3'-triphosphate <=> 7,8-Dihydroneopterin. 7,8-Dihydroneopterin 3'-triphosphate + 3 H2O <=> 7,8-Dihydroneopterin + 3 Orthophosphate (R04620, EC 3.1.3.1). Catalysed by alkaline phosphatase: TEQUI_0460.
(7) 7,8-Dihydroneopterin <=> 6-(Hydroxymethyl)-7,8-dihydropterin. 7,8-Dihydroneopterin <=> Glycolaldehyde + 6-(Hydroxymethyl)-7,8-dihydropterin (R03504, EC 4.1.2.25). Catalysed by 7,8-dihydroneopterin aldolase/epimerase/oxygenase: TEQUI_0905.
(8) 6-(Hydroxymethyl)-7,8-dihydropterin <=> 6-Hydroxymethyl-7,8-dihydropterin diphosphate. ATP + 6-(Hydroxymethyl)-7,8-dihydropterin <=> AMP + 6-Hydroxymethyl-7,8-dihydropterin diphosphate (R03503, EC 2.7.6.3). Catalysed by 2-amino-4-hydroxy-6-hydroxymethyldihydropteridine diphosphokinase: TEQUI_0260.
(9) From the product of step 7: 6-(Hydroxymethyl)-7,8-dihydropterin <=> Dihydropteroate. 6-(Hydroxymethyl)-7,8-dihydropterin + 4-Aminobenzoate <=> Dihydropteroate + H2O (R03066, EC 2.5.1.15). Catalysed by dihydropteroate synthase: TEQUI_0232.
(10) From the product of step 8: 6-Hydroxymethyl-7,8-dihydropterin diphosphate <=> Dihydropteroate. 6-Hydroxymethyl-7,8-dihydropterin diphosphate + 4-Aminobenzoate <=> Diphosphate + Dihydropteroate (R03067, EC 2.5.1.15). Catalysed by dihydropteroate synthase: TEQUI_0232.
(11) Dihydropteroate <=> Dihydrofolate. ATP + Dihydropteroate + L-Glutamate <=> ADP + Orthophosphate + Dihydrofolate (R02237, EC 6.3.2.12, 6.3.2.17). Catalysed by dihydrofolate synthase / folylpolyglutamate synthase: TEQUI_1391.
(12) Dihydrofolate <=> Tetrahydrofolate. Tetrahydrofolate + NAD+ <=> Dihydrofolate + NADH + H+ (R00936, EC 1.5.1.3). Catalysed by dihydrofolate reductase: TEQUI_0941. Alternatively: Tetrahydrofolate + NADP+ <=> Dihydrofolate + NADPH + H+ (R00939, EC 1.5.1.3). Catalysed by dihydrofolate reductase: TEQUI_0941.

De novo purine biosynthesis, PRPP + glutamine => IMP (module M00048, complete in this genome)
(1) 5-Phospho-alpha-D-ribose 1-diphosphate + L-Glutamine <=> 5-Phosphoribosylamine. 5-Phosphoribosylamine + Diphosphate + L-Glutamate <=> L-Glutamine + 5-Phospho-alpha-D-ribose 1-diphosphate + H2O (R01072, EC 2.4.2.14). Catalysed by amidophosphoribosyltransferase: TEQUI_1394.
(2) 5-Phosphoribosylamine <=> 5'-Phosphoribosylglycinamide. ATP + 5-Phosphoribosylamine + Glycine <=> ADP + Orthophosphate + 5'-Phosphoribosylglycinamide (R04144, EC 6.3.4.13). Catalysed by phosphoribosylamine---glycine ligase: TEQUI_1133.
(3) 5'-Phosphoribosylglycinamide <=> 5'-Phosphoribosyl-N-formylglycinamide. 10-Formyltetrahydrofolate + 5'-Phosphoribosylglycinamide <=> Tetrahydrofolate + 5'-Phosphoribosyl-N-formylglycinamide (R04325, EC 2.1.2.2). Catalysed by phosphoribosylglycinamide formyltransferase 1: TEQUI_0050.
(4) 5'-Phosphoribosyl-N-formylglycinamide <=> 2-(Formamido)-N1-(5'-phosphoribosyl)acetamidine. ATP + 5'-Phosphoribosyl-N-formylglycinamide + L-Glutamine + H2O <=> ADP + Orthophosphate + 2-(Formamido)-N1-(5'-phosphoribosyl)acetamidine + L-Glutamate (R04463, EC 6.3.5.3). Catalysed by phosphoribosylformylglycinamidine synthase: TEQUI_1277.
(5) 2-(Formamido)-N1-(5'-phosphoribosyl)acetamidine <=> Aminoimidazole ribotide. ATP + 2-(Formamido)-N1-(5'-phosphoribosyl)acetamidine <=> ADP + Orthophosphate + Aminoimidazole ribotide (R04208, EC 6.3.3.1). Catalysed by phosphoribosylformylglycinamidine cyclo-ligase: TEQUI_0256.
(6) Aminoimidazole ribotide <=> 5-Carboxyamino-1-(5-phospho-D-ribosyl)imidazole. ATP + Aminoimidazole ribotide + HCO3- <=> ADP + Orthophosphate + 5-Carboxyamino-1-(5-phospho-D-ribosyl)imidazole (R07404, EC 6.3.4.18). Catalysed by 5-(carboxyamino)imidazole ribonucleotide synthase: TEQUI_0345.
(7) 5-Carboxyamino-1-(5-phospho-D-ribosyl)imidazole <=> 1-(5-Phospho-D-ribosyl)-5-amino-4-imidazolecarboxylate (R07405, EC 5.4.99.18). Catalysed by 5-(carboxyamino)imidazole ribonucleotide mutase: TEQUI_0346.
(8) 1-(5-Phospho-D-ribosyl)-5-amino-4-imidazolecarboxylate <=> 1-(5'-Phosphoribosyl)-5-amino-4-(N-succinocarboxamide)-imidazole. ATP + 1-(5-Phospho-D-ribosyl)-5-amino-4-imidazolecarboxylate + L-Aspartate <=> ADP + Orthophosphate + 1-(5'-Phosphoribosyl)-5-amino-4-(N-succinocarboxamide)-imidazole (R04591, EC 6.3.2.6). Catalysed by phosphoribosylaminoimidazole-succinocarboxamide synthase: TEQUI_0347.
(9) 1-(5'-Phosphoribosyl)-5-amino-4-(N-succinocarboxamide)-imidazole <=> 1-(5'-Phosphoribosyl)-5-amino-4-imidazolecarboxamide. 1-(5'-Phosphoribosyl)-5-amino-4-(N-succinocarboxamide)-imidazole <=> Fumarate + 1-(5'-Phosphoribosyl)-5-amino-4-imidazolecarboxamide (R04559, EC 4.3.2.2). Catalysed by adenylosuccinate lyase: TEQUI_1141.
(10) 1-(5'-Phosphoribosyl)-5-amino-4-imidazolecarboxamide <=> 1-(5'-Phosphoribosyl)-5-formamido-4-imidazolecarboxamide. 10-Formyltetrahydrofolate + 1-(5'-Phosphoribosyl)-5-amino-4-imidazolecarboxamide <=> Tetrahydrofolate + 1-(5'-Phosphoribosyl)-5-formamido-4-imidazolecarboxamide (R04560, EC 2.1.2.3). Catalysed by phosphoribosylaminoimidazolecarboxamide formyltransferase / IMP cyclohydrolase: TEQUI_0277.
(11) 1-(5'-Phosphoribosyl)-5-formamido-4-imidazolecarboxamide <=> IMP. IMP + H2O <=> 1-(5'-Phosphoribosyl)-5-formamido-4-imidazolecarboxamide (R01127, EC 3.5.4.10). Catalysed by phosphoribosylaminoimidazolecarboxamide formyltransferase / IMP cyclohydrolase: TEQUI_0277.

Lysine biosynthesis, succinyl-DAP pathway, aspartate => lysine (module M00016, complete in this genome)
(1) L-Aspartate <=> 4-Phospho-L-aspartate. ATP + L-Aspartate <=> ADP + 4-Phospho-L-aspartate (R00480, EC 2.7.2.4). Catalysed by aspartate kinase: TEQUI_1209.
(2) 4-Phospho-L-aspartate <=> L-Aspartate 4-semialdehyde. L-Aspartate 4-semialdehyde + Orthophosphate + NADP+ <=> 4-Phospho-L-aspartate + NADPH + H+ (R02291, EC 1.2.1.11). Catalysed by aspartate-semialdehyde dehydrogenase: TEQUI_1481.
(3) L-Aspartate 4-semialdehyde <=> (2S,4S)-4-Hydroxy-2,3,4,5-tetrahydrodipicolinate. L-Aspartate 4-semialdehyde + Pyruvate <=> (2S,4S)-4-Hydroxy-2,3,4,5-tetrahydrodipicolinate + H2O (R10147, EC 4.3.3.7). Catalysed by 4-hydroxy-tetrahydrodipicolinate synthase: TEQUI_0174.
(4) (2S,4S)-4-Hydroxy-2,3,4,5-tetrahydrodipicolinate <=> 2,3,4,5-Tetrahydrodipicolinate. 2,3,4,5-Tetrahydrodipicolinate + NAD+ + H2O <=> (2S,4S)-4-Hydroxy-2,3,4,5-tetrahydrodipicolinate + NADH + H+ (R04198, EC 1.17.1.8). Catalysed by 4-hydroxy-tetrahydrodipicolinate reductase: TEQUI_0216. Alternatively: 2,3,4,5-Tetrahydrodipicolinate + NADP+ + H2O <=> (2S,4S)-4-Hydroxy-2,3,4,5-tetrahydrodipicolinate + NADPH + H+ (R04199, EC 1.17.1.8). Catalysed by 4-hydroxy-tetrahydrodipicolinate reductase: TEQUI_0216.
(5) 2,3,4,5-Tetrahydrodipicolinate <=> N-Succinyl-2-L-amino-6-oxoheptanedioate. Succinyl-CoA + 2,3,4,5-Tetrahydrodipicolinate + H2O <=> CoA + N-Succinyl-2-L-amino-6-oxoheptanedioate (R04365, EC 2.3.1.117). Catalysed by 2,3,4,5-tetrahydropyridine-2,6-dicarboxylate N-succinyltransferase: TEQUI_1473.
(6) N-Succinyl-2-L-amino-6-oxoheptanedioate <=> N-Succinyl-LL-2,6-diaminoheptanedioate. N-Succinyl-LL-2,6-diaminoheptanedioate + 2-Oxoglutarate <=> N-Succinyl-2-L-amino-6-oxoheptanedioate + L-Glutamate (R04475, EC 2.6.1.17). Catalysed by acetylornithine/N-succinyldiaminopimelate aminotransferase: TEQUI_0599.
(7) N-Succinyl-LL-2,6-diaminoheptanedioate <=> LL-2,6-Diaminoheptanedioate. N-Succinyl-LL-2,6-diaminoheptanedioate + H2O <=> Succinate + LL-2,6-Diaminoheptanedioate (R02734, EC 3.5.1.18). Catalysed by succinyl-diaminopimelate desuccinylase: TEQUI_1474.
(8) LL-2,6-Diaminoheptanedioate <=> meso-2,6-Diaminoheptanedioate (R02735, EC 5.1.1.7). Catalysed by diaminopimelate epimerase: TEQUI_0777.
(9) meso-2,6-Diaminoheptanedioate <=> L-Lysine. meso-2,6-Diaminoheptanedioate <=> L-Lysine + CO2 (R00451, EC 4.1.1.20). Catalysed by diaminopimelate decarboxylase: TEQUI_0511.

Heme biosynthesis, plants and bacteria, glutamate => heme (module M00121, complete in this genome)
(1) L-Glutamate <=> L-Glutamyl-tRNA(Glu). tRNA(Glu) + L-Glutamate + ATP <=> L-Glutamyl-tRNA(Glu) + Diphosphate + AMP (R05578, EC 6.1.1.17). Catalysed by glutamyl-tRNA synthetase: TEQUI_0401.
(2) L-Glutamyl-tRNA(Glu) <=> (S)-4-Amino-5-oxopentanoate. L-Glutamyl-tRNA(Glu) + NADPH + H+ <=> (S)-4-Amino-5-oxopentanoate + tRNA(Glu) + NADP+ (R04109, EC 1.2.1.70). Catalysed by glutamyl-tRNA reductase: TEQUI_0877.
(3) (S)-4-Amino-5-oxopentanoate <=> 5-Aminolevulinate. 5-Aminolevulinate <=> (S)-4-Amino-5-oxopentanoate (R02272, EC 5.4.3.8). Catalysed by glutamate-1-semialdehyde 2,1-aminomutase: TEQUI_0421.
(4) 5-Aminolevulinate <=> Porphobilinogen. 2 5-Aminolevulinate <=> Porphobilinogen + 2 H2O (R00036, EC 4.2.1.24). Catalysed by porphobilinogen synthase: TEQUI_0519.
(5) Porphobilinogen <=> Hydroxymethylbilane. 4 Porphobilinogen + H2O <=> Hydroxymethylbilane + 4 Ammonia (R00084, EC 2.5.1.61). Catalysed by hydroxymethylbilane synthase: TEQUI_1543.
(6) Hydroxymethylbilane <=> Uroporphyrinogen III. Hydroxymethylbilane <=> Uroporphyrinogen III + H2O (R03165, EC 4.2.1.75). Catalysed by uroporphyrinogen-III synthase: TEQUI_1542.
(7) Uroporphyrinogen III <=> Coproporphyrinogen III. Uroporphyrinogen III <=> Coproporphyrinogen III + 4 CO2 (R03197, EC 4.1.1.37). Catalysed by uroporphyrinogen decarboxylase: TEQUI_0814.
(8) Coproporphyrinogen III <=> Protoporphyrinogen IX. Coproporphyrinogen III + 2 S-Adenosyl-L-methionine <=> Protoporphyrinogen IX + 2 CO2 + 2 L-Methionine + 2 5'-Deoxyadenosine (R06895, EC 1.3.98.3). Catalysed by oxygen-independent coproporphyrinogen III oxidase: TEQUI_0642.
(9) Protoporphyrinogen IX <=> Protoporphyrin. Protoporphyrinogen IX + 3 Acceptor <=> Protoporphyrin + 3 Reduced acceptor (R12605, EC 1.3.99.-). Catalysed by protoporphyrinogen IX oxidase: TEQUI_1184.
(10) Protoporphyrin <=> Heme. Protoporphyrin + Fe2+ <=> Heme + 2 H+ (R00310, EC 4.98.1.1). Catalysed by protoporphyrin/coproporphyrin ferrochelatase: TEQUI_0212.

Pimeloyl-ACP biosynthesis, BioC-BioH pathway, malonyl-ACP => pimeloyl-ACP (module M00572, complete in this genome)
(1) Malonyl-[acyl-carrier protein] <=> Malonyl-[acp] methyl ester. S-Adenosyl-L-methionine + Malonyl-[acyl-carrier protein] <=> S-Adenosyl-L-homocysteine + Malonyl-[acp] methyl ester (R09543, EC 2.1.1.197). Catalysed by malonyl-CoA O-methyltransferase: TEQUI_0707, TEQUI_0893.
(2) Malonyl-[acp] methyl ester <=> 3-Ketoglutaryl-[acp] methyl ester. Malonyl-[acp] methyl ester + Malonyl-[acyl-carrier protein] <=> 3-Ketoglutaryl-[acp] methyl ester + CO2 + Acyl-carrier protein (R10115, EC 2.3.1.179). Catalysed by 3-oxoacyl-[acyl-carrier-protein] synthase II: TEQUI_1101.
(3) 3-Ketoglutaryl-[acp] methyl ester <=> 3-Hydroxyglutaryl-[acp] methyl ester. 3-Ketoglutaryl-[acp] methyl ester + NADPH + H+ <=> 3-Hydroxyglutaryl-[acp] methyl ester + NADP+ (R10116, EC 1.1.1.100). Catalysed by 3-oxoacyl-[acyl-carrier protein] reductase: TEQUI_1099.
(4) 3-Hydroxyglutaryl-[acp] methyl ester <=> Enoylglutaryl-[acp] methyl ester. 3-Hydroxyglutaryl-[acp] methyl ester <=> Enoylglutaryl-[acp] methyl ester + H2O (R10117, EC 4.2.1.59). Catalysed by 3-hydroxyacyl-[acyl-carrier-protein] dehydratase: TEQUI_1411.
(5) Enoylglutaryl-[acp] methyl ester <=> Glutaryl-[acp] methyl ester. Enoylglutaryl-[acp] methyl ester + NADPH + H+ <=> Glutaryl-[acp] methyl ester + NADP+ (R10118, EC 1.3.1.10). Catalysed by enoyl-[acyl-carrier protein] reductase I: TEQUI_0916.
(6) Glutaryl-[acp] methyl ester <=> 3-Ketopimeloyl-[acp] methyl ester. Glutaryl-[acp] methyl ester + Malonyl-[acyl-carrier protein] <=> 3-Ketopimeloyl-[acp] methyl ester + CO2 + Acyl-carrier protein (R10119, EC 2.3.1.179). Catalysed by 3-oxoacyl-[acyl-carrier-protein] synthase II: TEQUI_1101.
(7) 3-Ketopimeloyl-[acp] methyl ester <=> 3-Hydroxypimeloyl-[acp] methyl ester. 3-Ketopimeloyl-[acp] methyl ester + NADPH + H+ <=> 3-Hydroxypimeloyl-[acp] methyl ester + NADP+ (R10120, EC 1.1.1.100). Catalysed by 3-oxoacyl-[acyl-carrier protein] reductase: TEQUI_1099.
(8) 3-Hydroxypimeloyl-[acp] methyl ester <=> Enoylpimeloyl-[acp] methyl ester. 3-Hydroxypimeloyl-[acp] methyl ester <=> Enoylpimeloyl-[acp] methyl ester + H2O (R10121, EC 4.2.1.59). Catalysed by 3-hydroxyacyl-[acyl-carrier-protein] dehydratase: TEQUI_1411.
(9) Enoylpimeloyl-[acp] methyl ester <=> Pimeloyl-[acyl-carrier protein] methyl ester. Enoylpimeloyl-[acp] methyl ester + NADPH + H+ <=> Pimeloyl-[acyl-carrier protein] methyl ester + NADP+ (R10122, EC 1.3.1.10). Catalysed by enoyl-[acyl-carrier protein] reductase I: TEQUI_0916.
(10) Pimeloyl-[acyl-carrier protein] methyl ester <=> Pimeloyl-[acyl-carrier protein]. Pimeloyl-[acyl-carrier protein] methyl ester + H2O <=> Pimeloyl-[acyl-carrier protein] + Methanol (R09725, EC 3.1.1.85). Catalysed by pimeloyl-[acyl-carrier protein] methyl ester esterase: TEQUI_0892.

Deoxyribonucleotide biosynthesis, ADP/GDP/CDP/UDP => dATP/dGTP/dCTP/dUTP (module M00053, complete in this genome)
(1) ADP <=> dADP. dADP + Thioredoxin disulfide + H2O <=> Thioredoxin + ADP (R02017, EC 1.17.4.1). Catalysed by ribonucleoside-diphosphate reductase alpha chain: TEQUI_1488; ribonucleoside-diphosphate reductase beta chain: TEQUI_1487.
(2) dADP <=> dATP. ATP + dADP <=> ADP + dATP (R01137, EC 2.7.4.6). Catalysed by nucleoside-diphosphate kinase: TEQUI_1536.
(3) New starting compound: GDP <=> dGDP. dGDP + Thioredoxin disulfide + H2O <=> GDP + Thioredoxin (R02019, EC 1.17.4.1). Catalysed by ribonucleoside-diphosphate reductase alpha chain: TEQUI_1488; ribonucleoside-diphosphate reductase beta chain: TEQUI_1487.
(4) dGDP <=> dGTP. ATP + dGDP <=> ADP + dGTP (R01857, EC 2.7.4.6). Catalysed by nucleoside-diphosphate kinase: TEQUI_1536.
